C_symbiosum (DriesClose/Validation-PaRMMoSaHN): D-glucarate degradation I
Organism: an organism or community that the file does not name
3 reactions and 2 genes.

1. 5-Dehydro-4-deoxy-D-glucarate tartronate-semialdehyde-lyase, EC 4.1.2.20
   5-Dehydro-4-deoxy-D-glucarate <=> Pyruvate + Tartronate semialdehyde  (cytosol)
   Genes: NOEMGP_10650
   KEGG R02754; MetaNetX MNXR100219

2. rxn02346, EC 4.1.2.20
   Pyruvate + Tartronate semialdehyde <=> 2-Dehydro-3-deoxy-D-glucarate  (cytosol)
   Genes: NOEMGP_10650
   KEGG R03277; MetaNetX MNXR108070

3. ATP:(R)-glycerate 2-phosphotransferase, EC 2.7.1.31
   ATP + Glycerate => H+ + ADP + 2-Phospho-D-glycerate  (cytosol)
   Genes: NOEMGP_14315
   KEGG R08572; MetaNetX MNXR100329